Riboflavin metabolism in Saccharomyces cerevisiae S288C
Subsystem of The Consensus Genome-Scale Metabolic Model of Yeast (hongzhonglu/digital_cell_course), a genome-scale metabolic model of Saccharomyces cerevisiae S288C. It holds 10 reactions and 12 genes.

reaction | equation | compartment | EC | gene rule | PMID
r_0038: 3,4-dihydroxy-2-butanone-4-phosphate synthase | D-ribulose 5-phosphate -> 2-hydroxy-3-oxobutyl phosphate + formate + H+ | cytoplasm | 4.1.99.12 | RIB3 | 12595523
r_0967: riboflavin synthase | 2-hydroxy-3-oxobutyl phosphate + 5-amino-6-(D-ribitylamino)uracil -> 6,7-dimethyl-8-(1-D-ribityl)lumazine + H+ + 2 H2O + phosphate | cytoplasm | 2.5.1.78 | RIB4 | -
r_0968: riboflavin synthase | 2 6,7-dimethyl-8-(1-D-ribityl)lumazine + H+ -> 5-amino-6-(D-ribitylamino)uracil + riboflavin | cytoplasm | 2.5.1.9 | RIB5 | -
r_4216: riboflavin-5-phosphate phosphohydrolase | FMN + H2O <-> phosphate + riboflavin | cytoplasm | 3.1.3.2 | DIA3 | -
r_0116: acid phosphatase (secreted) | FMN + H2O -> phosphate + riboflavin | extracellular | 3.1.3.2 | PHO5 or PHO11 or PHO3 or PHO12 | 13405892
r_0440: FMN adenylyltransferase | ATP + FMN + H+ -> diphosphate + FAD | cytoplasm | 2.7.7.2 | FAD1 | -
r_0525: GTP cyclohydrolase II | GTP + 3 H2O -> 2,5-diamino-4-hydroxy-6-(5-phosphoribosylamino)pyrimidine + diphosphate + formate + 2 H+ | cytoplasm | 3.5.4.25 | RIB1 | -
r_0015: 2,5-diamino-6-ribosylamino-4(3H)-pyrimidinone 5'-phosphate reductase (NADPH) | 2,5-diamino-4-hydroxy-6-(5-phosphoribosylamino)pyrimidine + H+ + NADPH -> 2,5-diamino-6-(5-phosphono)ribitylamino-4(3H)-pyrimidinone + NADP(+) | cytoplasm | 1.1.1.302 | RIB7 | 9068650
r_0014: 2,5-diamino-6-ribitylamino-4(3H)-pyrimidinone 5'-phosphate deaminase | 2,5-diamino-6-(5-phosphono)ribitylamino-4(3H)-pyrimidinone + H+ + H2O -> 5-amino-6-(5-phosphoribitylamino)uracil + ammonium | cytoplasm | 3.5.4.26, 5.4.99.28 | RIB2 | 9068650
r_2030: pyrimidine phosphatase | 5-amino-6-(5-phosphoribitylamino)uracil + H2O -> 5-amino-6-(D-ribitylamino)uracil + phosphate | cytoplasm | - | - | -

Genes: RIB2, RIB7, RIB3, PHO5, PHO11, PHO3, PHO12, FAD1, RIB1, RIB4, RIB5, DIA3